One subsystem of AGORA2 Cutibacterium acnes HL053PA2, a genome-scale metabolic model of Cutibacterium acnes HL053PA2, version 2.01: 9 reactions and 10 genes.

1. N-acetylglutamate synthase, EC 2.3.1.1
   Acetyl-CoA + L-glutamate => N-acetyl-L-glutamate(2-) + Coenzyme A + proton  (cytosol)
   Genes: 765067.3.1421_19_1.peg or 765067.3.1421_19_1.peg

2. Acetylornithine deacetylase, reversible, EC 3.5.1.14, 3.5.1.16
   N(2)-acetyl-L-ornithine + Water <=> Acetate + Ornithine  (cytosol)
   Genes: 765067.3.1423_8.peg

3. Glycine Amidinotransferase, Cytosolic, EC 2.1.4.1
   L-arginine + Glycine <=> guanidinoacetic acid + Ornithine  (cytosol)
   Genes: HMPREF9565_RS05885 or WP_002525946.1

4. ornithine carbamoyltransferase, EC 2.1.3.3
   Carbamoyl phosphate + Ornithine <=> L-citrulline + proton + hydrogenphosphate  (cytosol)
   Genes: 765067.3.2219_21.peg

5. Ornithine Decarboxylase, EC 4.1.1.17
   proton + Ornithine => Carbon dioxide + Putrescine  (cytosol)
   Genes: WP_002516817.1 or HMPREF9565_RS04235

6. Spermidine Synthase, EC 2.5.1.16
   S-Adenosylmethioninamine + Putrescine => 5-Methylthioadenosine + proton + Spermidine  (cytosol)
   Genes: WP_002519472.1

7. N-acetyl-g-glutamyl-phosphate reductase, EC 1.2.1.38
   2-acetamido-5-oxopentanoate + Nicotinamide adenine dinucleotide phosphate + hydrogenphosphate <=> N-acetyl-L-gamma-glutamyl phosphate(3-) + proton + Nicotinamide adenine dinucleotide phosphate - reduced  (cytosol)
   Genes: 765067.3.1422.peg

8. Arginase, EC 3.5.3.1
   L-arginine + Water => Ornithine + Urea  (cytosol)
   Genes: WP_002526129.1

9. L-Glutamate 5-Semialdehyde Dehydratase (Spontaneous)
   L-Glutamate 5-semialdehyde => 1-Pyrroline-5-carboxylate + Water + proton  (cytosol)

Subsystem: Urea cycle